Galactose metabolism in Streptococcus pyogenes serotype M49 (strain NZ131)
Subsystem of Path2Models BMID000000140874, a genome-scale metabolic model of Streptococcus pyogenes serotype M49 (strain NZ131). It holds 22 reactions and 41 genes.
The model assigns no subsystems; reactions are grouped by the KEGG pathway of their KEGG reaction, so a group may be only a fragment of its pathway. Arrows are two-way because the pipeline did not curate directions.

- alpha-D-glucose 6-phosphate(2-) <-> alpha-D-glucose 1-phosphate(2-) in the intracellular. alpha-D-Glucose 1-phosphate 1,6-phosphomutase (EC 5.4.2.10, 5.4.2.2, 5.4.2.5, 5.4.2.6, 5.4.2.8), encoded by Spy49_0970 or MetaCyc_GC4Q_1329_MONOMER or MetaCyc_GC4Q_1151_MONOMER.
- H(+) + diphosphate(3-) + UDP-D-glucose(2-) <-> H(+) + UTP (3-) + alpha-D-glucose 1-phosphate(2-) in the intracellular. UTP:alpha-D-glucose-1-phosphate uridylyltransferase (EC 2.7.7.9), encoded by Spy49_0191c or Spy49_1808 or MetaCyc_GC4Q_1958_MONOMER or MetaCyc_GC4Q_403_MONOMER.
- 2 H(+) + D-tagatose 1,6-bisphosphate + UDP <-> UTP (3-) + D-tagatofuranose 6-phosphate(2-) in the intracellular. UTP:D-Tagatose 6-phosphate 1-phosphotransferase (EC 2.7.1.11), encoded by Spy49_1018c or Spy49_1323c or Spy49_1324c or Spy49_1588c.
- H(+) + D-tagatose 1,6-bisphosphate + ADP <-> ATP + D-tagatofuranose 6-phosphate(2-) in the intracellular. ATP:D-tagatose-6-phosphate 1-phosphotransferase (EC 2.7.1.11, 2.7.1.144, 2.7.1.145, 2.7.1.56), encoded by Spy49_1323c or Spy49_1324c or Spy49_1588c or Spy49_1018c or MetaCyc_GC4Q_868_MONOMER or MetaCyc_GC4Q_1496_MONOMER or MetaCyc_GC4Q_1497_MONOMER.
- 2 H(+) + D-tagatose 1,6-bisphosphate + CDP <-> CTP(3-) + D-tagatofuranose 6-phosphate(2-) in the intracellular. CTP:D-Tagatose 6-phosphate 1-phosphotransferase (EC 2.7.1.11), encoded by Spy49_1018c or Spy49_1323c or Spy49_1324c or Spy49_1588c.
- 2 H(+) + D-tagatose 1,6-bisphosphate + IDP <-> ITP(3-) + D-tagatofuranose 6-phosphate(2-) in the intracellular. ITP:D-Tagatose 6-phosphate 1-phosphotransferase (EC 2.7.1.11), encoded by Spy49_1018c or Spy49_1323c or Spy49_1324c or Spy49_1588c.
- D-tagatofuranose 6-phosphate(2-) <-> D-galactose 6-phosphate in the intracellular. D-Galactose 6-phosphate ketol-isomerase (EC 5.3.1.26), encoded by Spy49_1325c or Spy49_1326c or Spy49_1589c or Spy49_1590c or MetaCyc_GC4Q_1750_MONOMER or MetaCyc_GC4Q_1751_MONOMER or MetaCyc_GC4Q_1498_MONOMER or MetaCyc_GC4Q_1499_MONOMER.
- H2O + lactose 6-phosphate <-> beta-D-glucose + D-galactose 6-phosphate in the intracellular. Lactose 6-phosphate 6-phosphogalactohydrolase (EC 3.2.1.85), encoded by Spy49_1584c or MetaCyc_GC4Q_1745_MONOMER.
- H(+) + diphosphate(3-) + UDP-alpha-D-galactose <-> H(+) + UTP (3-) + alpha-D-galactose 1-phosphate(2-) in the intracellular. UTP:alpha-D-galactose-1-phosphate uridylyltransferase (EC 2.7.7.10), encoded by MetaCyc_GC4Q_1958_MONOMER.
- H(+) + alpha-D-glucose 6-phosphate(2-) + ADP <-> ATP + alpha-D-glucose in the intracellular. ATP:alpha-D-glucose 6-phosphotransferase (EC 2.7.1.1, 2.7.1.2), encoded by Spy49_1181c.
- H2O + lactose <-> D-galactopyranose + alpha-D-glucose in the intracellular. Lactose galactohydrolase (EC 3.2.1.108, 3.2.1.23), encoded by Spy49_1226c.
- H2O + alpha-D-glucose 6-phosphate(2-) <-> phosphate + alpha-D-glucose in the intracellular. alpha-D-Glucose 6-phosphate phosphohydrolase (EC 3.1.3.9), encoded by Spy49_1181c.
- H2O + galactan <-> galactan + D-galactopyranose in the intracellular. Galactan galactohydrolase (EC 3.2.1.23), encoded by Spy49_1226c.
- 2 H(+) + galactitol 1-phosphate + Protein histidine <-> galactitol + Protein N(pi)-phospho-L-histidine in the intracellular. Protein-N(pai)-phosphohistidine:sugar N(pai)-phosphotransferase (EC 2.7.1.69), encoded by Spy49_1327c or Spy49_1328c or Spy49_1329c.
- 2 H(+) + lactose 6-phosphate + Protein histidine <-> lactose + Protein N(pi)-phospho-L-histidine in the intracellular. Protein-N(pai)-phosphohistidine:sugar N(pai)-phosphotransferase (EC 2.7.1.69), encoded by Spy49_1585c or Spy49_1586c.
- 2 H(+) + Protein histidine + N-acetyl-D-galactosamine 6-phosphate <-> N-acetyl-D-galactosamine + Protein N(pi)-phospho-L-histidine in the intracellular. Protein-N(pai)-phosphohistidine:N-Acetyl-D-galactosamine N(pai)-phosphotransferase (EC 2.7.1.69), encoded by Spy49_0525c or Spy49_0526c or Spy49_0527c or Spy49_0529c.
- 2 H(+) + D-galactosamine 6-phosphate + Protein histidine <-> Protein N(pi)-phospho-L-histidine + D-Chondrosamine in the intracellular. Protein-N(pai)-phosphohistidine:D-Galactosamine N(pai)-phosphotransferase (EC 2.7.1.69), encoded by Spy49_0529c.
- D-tagatose 1,6-bisphosphate <-> D-glyceraldehyde 3-phosphate + glycerone phosphate in the intracellular. D-tagatose 1,6-bisphosphate D-glyceraldehyde-3-phosphate-lyase (glycerone-phosphate-forming) (EC 4.1.2.40), encoded by Spy49_1322c or Spy49_1587c or MetaCyc_GC4Q_1748_MONOMER or MetaCyc_GC4Q_1495_MONOMER.
- stachyose + H2O <-> beta-D-fructofuranose + manninotriose in the intracellular. Stachyose fructohydrolase (EC 3.2.1.26), encoded by Spy49_1416.
- H2O + raffinose <-> melibiose + beta-D-fructofuranose in the intracellular. Raffinose fructohydrolase (EC 3.2.1.26), encoded by Spy49_1416.
- H2O + N-acetyl-D-galactosamine 6-phosphate <-> acetate + D-galactosamine 6-phosphate in the intracellular. N-acetyl-D-galactosamine 6-phosphate amidohydrolase (EC 3.5.1.25), encoded by MetaCyc_GC4Q_1489_MONOMER.
- UDP-alpha-D-galactose <-> UDP-alpha-D-galactofuranose in the intracellular. UDP-D-galactopyranose furanomutase (EC 5.4.99.9), no gene assigned.